Nucleotide Metabolism in an organism or community that the file does not name
Subsystem of SRR9274651.asm1 (Gibbons-Lab/2021_microbiome_course_data), a genome-scale metabolic model of an organism or community that the file does not name. It holds 13 reactions and 10 genes.
The model file names no subsystems; reactions are grouped by the subsystem or pathway that their identifiers have in BiGG, VMH, KEGG or MetaCyc, so a group may be only a fragment of its pathway.

1. Adenylate kinase (Inorganic triphosphate), EC 2.7.4.3
   AMP + Inorganic triphosphate ⇌ ADP + Diphosphate  (cytosol)
   Genes: k141_7_49

2. Adenylate kinase (Inorganic triphosphate)
   AMP + Inorganic triphosphate ⇌ ADP + Diphosphate  (cytosol)
   Genes: k141_7_49

3. NCAIR synthetase and NCAIR mutase
   5-amino-1-(5-phospho-D-ribosyl)imidazole + ATP + Bicarbonate → 5-amino-1-(5-phospho-D-ribosyl)imidazole-4-carboxylate + ADP + H+ + Phosphate  (cytosol)
   Genes: k141_11_161 and k141_11_162

4. Aspartate carbamoyltransferase
   L-Aspartate + Carbamoyl phosphate → N-Carbamoyl-L-aspartate + H+ + Phosphate  (cytosol)
   Genes: k141_12_135

5. CTP synthase  NH3, EC 6.3.4.2
   ATP + Ammonium + UTP → ADP + CTP + 2 H+ + Phosphate  (cytosol)
   Genes: k141_12_188

6. Cytidylate kinase (dCMP,dGTP)
   Cytidine + DGTP ⇌ CMP + DGDP + H+  (cytosol)

7. Dihydoorotic acid dehydrogenase NAD
   (S)-Dihydroorotate + NAD+ → H+ + NADH + Orotate  (cytosol)
   Genes: k141_12_130

8. Deoxyuridine kinase (ATP:Deoxyuridine)
   ATP + Deoxyuridine → ADP + DUMP + H+  (cytosol)

9. Glutamyl-tRNA synthetase
   ATP + L-Glutamate + TRNA (Glu) → AMP + L-Glutamyl-tRNA(Glu) + Diphosphate  (cytosol)
   Genes: k141_1_305

10. 5-Methylcytosine aminohydrolase, EC 3.5.4.1
   5-Methylcytosine + H2O + H+ → Ammonium + Thymine  (cytosol)
   Genes: k141_23_9

11. NAD kinase dTTP
   DTTP + NAD+ ⇌ DTDP + NADP+ + H+  (cytosol)
   Genes: k141_16_23

12. Purine-nucleoside phosphorylase (Adenosine)
   Adenosine + Phosphate ⇌ Adenine + Alpha-D-Ribose 1-phosphate  (cytosol)

13. ITP cytidine 5'-phosphotransferase
   Cytidine + ITP → CMP + IDP + H+  (cytosol)
   Genes: k141_12_78